cholesterol biosynthesis (algae, late side-chain reductase) in Ectocarpus
Subsystem of phaeogem Ectocarpus sp2 MALE, a genome-scale metabolic model of Ectocarpus. It holds 5 reactions and 10 genes.

- 31-norcycloartenol => 4α,14α-dimethyl-5α-cholesta-8,24-dien-3β-ol in the cytosol. cycloeucalenol lyase (cyclopropane-decyclizing), encoded by (Ecto_sp2_M_contig67_13653_1 and Ecto_sp2_M_contig67_13654_1) or (Ecto_sp2_M_contig846_15468_1).
- 3 dioxygen + 3 a reduced [NADPH-hemoprotein reductase] + 4α,14α-dimethyl-5α-cholesta-8,24-dien-3β-ol => 4 H2O + 3 an oxidized [NADPH-hemoprotein reductase] + H+ + 4α-methyl-5α-cholesta-8,14,24-trien-3β-ol + formate in the cytosol. sterol,NADPH:oxygen oxidoreductase (14-methyl cleaving), encoded by Ecto_sp2_M_contig4694_10931_1.
- 4α-methyl-5α-cholesta-8,14,24-trien-3β-ol + NADPH + H+ => 4α-methyl-zymosterol + NADP+ in the cytosol. sterol,NADPH:oxygen oxidoreductase (14-methyl cleaving), encoded by (Ecto_sp2_M_contig9502_16416_1) or (Ecto_sp2_M_contig242_6741_1).
- 2 a ferrocytochrome b5 + dioxygen + 2 H+ + 5α-cholesta-7,24-dien-3β-ol => 7-dehydrodesmosterol + 2 a ferricytochrome b5 + 2 H2O in the cytosol. RXN-11887, encoded by (Ecto_sp2_M_contig966_16557_1) or (Ecto_sp2_M_contig637_13229_1).
- 7-dehydrodesmosterol + NADPH + H+ => desmosterol + NADP+ in the cytosol. RXN66-27, encoded by (Ecto_sp2_M_contig7079_14088_1) or (Ecto_sp2_M_contig6392_13264_1).